Faecalibacterium prausnitzii A2-165 (SysBioChalmers/GEM2CB_model): TIGRFAM
Organism: Faecalibacterium prausnitzii
6 reactions and 5 genes.

1. histidinol dehydrogenase, EC 1.1.1.23
   H2O_H2O + 2 NAD+_C21H27N7O14P2 + L-Histidinol_C6H11N3O -> 3 H+ + 2 NADH_C21H29N7O14P2 + L-Histidine_C6H9N3O2  (cytosol)
   Genes: FAEPRAA2165_00487

2. glucosamine-1-phosphate N-acetyltransferase, EC 2.3.1.157
   Acetyl-CoA_C23H38N7O17P3S + D-Glucosamine 1-phosphate_C6H14NO8P -> H+ + Coenzyme A_C21H36N7O16P3S + N-Acetyl-D-glucosamine 1-phosphate_C8H14NO9P  (cytosol)
   Genes: FAEPRAA2165_00662

3. UDP-N-acetylglucosamine diphosphorylase, EC 2.7.7.23
   H+ + UTP_C9H15N2O15P3 + N-Acetyl-D-glucosamine 1-phosphate_C8H14NO9P -> Diphosphate_H4O7P2 + UDP-N-acetyl-D-glucosamine_C17H27N3O17P2  (cytosol)
   Genes: FAEPRAA2165_00662

4. 1-deoxy-D-xylulose reductoisomerase, EC 1.1.1.267
   H+ + NADPH_C21H30N7O17P3 + 1-deoxy-D-xylulose 5-phosphate_C5H11O7P -> NADP+_C21H28N7O17P3 + 2-C-methyl-D-erythritol 4-phosphate_C5H13O7P  (cytosol)
   Genes: FAEPRAA2165_02168

5. 2-C-methyl-D-erythritol 4-phosphate cytidylyltransferase, EC 2.7.7.60
   H+ + CTP_C9H16N3O14P3 + 2-C-methyl-D-erythritol 4-phosphate_C5H13O7P -> Diphosphate_H4O7P2 + 4-(cytidine 5'-diphospho)-2-C-methyl-D-erythritol_C14H25N3O14P2  (cytosol)
   Genes: FAEPRAA2165_01952

6. 2-C-methyl-D-erythritol 2,4-cyclodiphosphate synthase, EC 4.6.1.12
   2-phospho-4-(cytidine 5'-diphospho)-2-C-methyl-D-erythritol_C14H22N3O17P3 -> CMP_C9H14N3O8P + 2-C-methyl-D-erythritol 2,4-cyclodiphosphate_C5H12O9P2  (cytosol)
   Genes: FAEPRAA2165_01953